Tepidimicrobiaceae_MAG_02_testmultiplegenomes (TheMEMOLab/SalmonMicrobialGenomeAtlas_SMGA): Streptomycin biosynthesis
Organism: an organism or community that the file does not name
5 reactions and 2 genes.
The model file names no subsystems; reactions are grouped by the subsystem or pathway that their identifiers have in BiGG, VMH, KEGG or MetaCyc, so a group may be only a fragment of its pathway.

1. ATP D glucose 6 phosphotransferase, EC 2.7.1.1, 2.7.1.2
   ATP + D-Glucose <-> H+ + ADP + D-Glucose 6-phosphate  (cytosol)
   Genes: Tepidimicrobiaceae_MAG_02__testmultiplegenomes.RAST.CDS.1093

2. dTTP alpha D glucose 1 phosphate thymidylyltransferase, EC 2.7.7.24
   D-Glucose 1-phosphate + DTTP -> Diphosphate + DTDPglucose  (cytosol)
   Genes: Tepidimicrobiaceae_MAG_02__testmultiplegenomes.RAST.CDS.252

3. dTDPglucose 4 6 hydro lyase, EC 4.2.1.46
   DTDPglucose -> H2O + DTDP-4-dehydro-6-deoxy-D-glucose  (cytosol)
   Genes: unknown gene

4. dTDP 4 dehydro 6 deoxy D glucose 3 5 epimerase, EC 5.1.3.13
   DTDP-4-dehydro-6-deoxy-D-glucose -> DTDP-4-dehydro-6-deoxy-L-mannose  (cytosol)
   Genes: unknown gene

5. dTDP 6 deoxy L mannose NADP plus 4 oxidoreductase, EC 1.1.1.133
   H+ + NADPH + DTDP-4-dehydro-6-deoxy-L-mannose -> NADP+ + DTDP-L-rhamnose  (cytosol)
   Genes: unknown gene